D-Galacturonate degradation (SMP0691307)

Organism: Bacillus subtilis
Category: Metabolite Pathway / Metabolic
Propagated by homology from SMP0393018

Summary:
D-Galacturonate degradation is a key metabolic pathway in bacteria that allows them to utilize D-galacturonate, a major component of pectin, as a carbon and energy source. D-Galacturonate is primarily derived from the degradation of plant biomass, particularly the breakdown of pectin, which is abundant in the cell walls of fruits and other plant tissues. Pectin is hydrolyzed by pectinolytic enzymes, releasing D-galacturonate monomers into the environment. Once transported into the bacterial cell, D-galacturonate is metabolized via a series of enzymatic reactions. It is first reduced to D-galactonate, which is then dehydrated to 2-keto-3-deoxy-galactonate (KDG). KDG is further cleaved into pyruvate and glyceraldehyde-3-phosphate, which can enter central metabolic pathways such as glycolysis and the tricarboxylic acid (TCA) cycle for energy production and biosynthesis. This degradation pathway is particularly important for soil bacteria and plant pathogens, enabling them to thrive in plant-rich environments by utilizing pectin-derived sugars. Additionally, D-galacturonate metabolism contributes to the global carbon cycle by recycling plant-derived carbohydrates.